One subsystem of GCA_025147485.1 (dienerlab/2026_strain_course), a genome-scale metabolic model of an organism or community that the file does not name: 87 reactions and 12 genes.

1. L-Leucine:2-oxoglutarate aminotransferase, EC 2.6.1.42
   2-Oxoglutarate + L-Leucine ⇌ L-Glutamate + 4MOP  (cytosol)
   Genes: CP102263_1_272
   KEGG R01090; MetaNetX MNXR96229

2. L-Valine:2-oxoglutarate aminotransferase, EC 2.6.1.42
   2-Oxoglutarate + L-Valine ⇌ L-Glutamate + 3-Methyl-2-oxobutanoate  (cytosol)
   Genes: CP102263_1_272
   KEGG R01214; MetaNetX MNXR96230

3. L-Isoleucine:2-oxoglutarate aminotransferase, EC 2.6.1.42
   2-Oxoglutarate + L-Isoleucine ⇌ L-Glutamate + 3MOP  (cytosol)
   Genes: CP102263_1_272
   KEGG R02199; MetaNetX MNXR96228

4. Dodecanoyl-[acyl-carrier protein]:malonyl-CoA C-acyltransferase(decarboxylating, oxoacyl- and enoyl-reducing), EC 2.3.1.85, 2.3.1.86
   H+ + NADH + (2E)-Dodecenoyl-[acp] → NAD + Dodecanoyl-ACP  (cytosol)
   Genes: CP102263_1_461 or CP102263_1_597 or CP102263_1_758
   KEGG R04724; MetaNetX MNXR109080

5. dodecanoyl-[acyl-carrier-protein]:malonyl-[acyl-carrier-protein] C-acyltransferase (decarboxylating), EC 2.3.1.85, 2.3.1.86
   H+ + Dodecanoyl-ACP + Malonyl-acyl-carrierprotein- → CO2 + 3-oxotetradecanoyl-acp + ACP  (cytosol)
   Genes: CP102263_1_1117 or CP102263_1_3416 or CP102263_1_368 or CP102263_1_461 or CP102263_1_597 or CP102263_1_758
   KEGG R04726; MetaNetX MNXR109082

6. (3R)-3-Hydroxytetradecanoyl-[acyl-carrier-protein]:NADP+ oxidoreductase, EC 2.3.1.85, 2.3.1.86
   NADP + HMA ⇌ H+ + NADPH + 3-oxotetradecanoyl-acp  (cytosol)
   Genes: CP102263_1_1334 or CP102263_1_461 or CP102263_1_597 or CP102263_1_758
   KEGG R04566; MetaNetX MNXR94944

7. Dodecanoyl-[acyl-carrier-protein] hydrolase, EC 3.1.2.21
   H2O + Dodecanoyl-ACP → H+ + ACP + ddca  (cytosol)
   Genes: CP102263_1_1448 or CP102263_1_3576
   KEGG R04014; MetaNetX MNXR108591

8. (3R)-3-Hydroxybutanoyl-[acyl-carrier-protein] hydro-lyase, EC 4.2.1.59
   (R)-3-Hydroxybutanoyl-[acyl-carrier protein] → H2O + But-2-enoyl-[acyl-carrier protein]  (cytosol)
   Genes: CP102263_1_1678
   KEGG R04428; MetaNetX MNXR94886

9. Butyryl-[acyl-carrier protein]:malonyl-CoA C-acyltransferase(decarboxylating, oxoacyl- and enoyl-reducing), EC 2.3.1.85, 2.3.1.86
   H+ + NADH + But-2-enoyl-[acyl-carrier protein] → NAD + Butyryl-ACP  (cytosol)
   Genes: CP102263_1_461 or CP102263_1_597 or CP102263_1_758
   KEGG R04429; MetaNetX MNXR108883

10. butyryl-[acyl-carrier protein]:malonyl-[acyl-carrier-protein] C-acyltransferase (decarboxylating), EC 2.3.1.85, 2.3.1.86
   H+ + Butyryl-ACP + Malonyl-acyl-carrierprotein- → CO2 + 3-Oxohexanoyl-[acp] + ACP  (cytosol)
   Genes: CP102263_1_1117 or CP102263_1_3416 or CP102263_1_368 or CP102263_1_461 or CP102263_1_597 or CP102263_1_758
   KEGG R04952; MetaNetX MNXR109245

11. (3R)-3-Hydroxyhexanoyl-[acyl-carrier-protein]:NADP+ oxidoreductase, EC 2.3.1.85, 2.3.1.86
   NADP + D-3-Hydroxyhexanoyl-[acp] ⇌ H+ + NADPH + 3-Oxohexanoyl-[acp]  (cytosol)
   Genes: CP102263_1_1334 or CP102263_1_461 or CP102263_1_597 or CP102263_1_758
   KEGG R04953; MetaNetX MNXR94952

12. Butyryl-[acyl-carrier protein]:malonyl-CoA C-acyltransferase(decarboxylating, oxoacyl- and enoyl-reducing and thioester-hydrolysing), EC 1.3.1.10, 1.3.1.104, 1.3.1.39
   H+ + NADPH + But-2-enoyl-[acyl-carrier protein] → NADP + Butyryl-ACP  (cytosol)
   Genes: CP102263_1_3252
   KEGG R04430; MetaNetX MNXR108884

13. 3-hydroxyacyl-[acyl-carrier-protein] dehydratase (n-C4:0), EC 4.2.1.59
   (R)-3-Hydroxyacyl-[acyl-carrier protein] ⇌ H2O + But-2-enoyl-[acyl-carrier protein]  (cytosol)
   Genes: CP102263_1_1678

14. (3R)-3-Hydroxybutanoyl-[acyl-carrier-protein] hydro-lyase, EC 2.3.1.85, 2.3.1.86
   D-3-Hydroxyhexanoyl-[acp] ⇌ H2O + (2E)-Hexenoyl-[acp]  (cytosol)
   Genes: CP102263_1_1678 or CP102263_1_461 or CP102263_1_597 or CP102263_1_758
   KEGG R04954; MetaNetX MNXR94887

15. Hexanoyl-[acyl-carrier protein]:malonyl-CoA C-acyltransferase(decarboxylating, oxoacyl- and enoyl-reducing), EC 2.3.1.85, 2.3.1.86
   H+ + NADH + (2E)-Hexenoyl-[acp] → NAD + Hexanoyl-ACP  (cytosol)
   Genes: CP102263_1_461 or CP102263_1_597 or CP102263_1_758
   KEGG R04955; MetaNetX MNXR109246

16. hexanoyl-[acyl-carrier protein]:malonyl-[acyl-carrier-protein] C-acyltransferase (decarboxylating), EC 2.3.1.85, 2.3.1.86
   H+ + Hexanoyl-ACP + Malonyl-acyl-carrierprotein- → CO2 + 3-oxooctanoyl-acp + ACP  (cytosol)
   Genes: CP102263_1_1117 or CP102263_1_3416 or CP102263_1_368 or CP102263_1_461 or CP102263_1_597 or CP102263_1_758
   KEGG R04957; MetaNetX MNXR109248

17. (3R)-3-Hydroxyoctanoyl-[acyl-carrier-protein]:NADP+ oxidoreductase, EC 2.3.1.85, 2.3.1.86
   NADP + (R)-3-Hydroxyoctanoyl-[acyl-carrier protein] ⇌ H+ + NADPH + 3-oxooctanoyl-acp  (cytosol)
   Genes: CP102263_1_1334 or CP102263_1_461 or CP102263_1_597 or CP102263_1_758
   KEGG R04536; MetaNetX MNXR94953

18. Hexanoyl-[acyl-carrier protein]:oxoacyl- and enoyl-reducing and thioester-hydrolysing), EC 2.3.1.85, 2.3.1.86
   H+ + NADPH + (2E)-Hexenoyl-[acp] → NADP + Hexanoyl-ACP  (cytosol)
   Genes: CP102263_1_3252 or CP102263_1_461 or CP102263_1_597 or CP102263_1_758
   KEGG R04956; MetaNetX MNXR109247

19. (3R)-3-Hydroxypalmitoyl-[acyl-carrier-protein] hydro-lyase, EC 2.3.1.85, 2.3.1.86
   R-3-hydroxypalmitoyl-acyl-carrierprotein- ⇌ H2O + (2E)-Hexadecenoyl-[acp]  (cytosol)
   Genes: CP102263_1_1678 or CP102263_1_461 or CP102263_1_597 or CP102263_1_758
   KEGG R04544; MetaNetX MNXR94881

20. Hexadecanoyl-[acyl-carrier protein]:malonyl-CoA C-acyltransferase(decarboxylating, oxoacyl- and enoyl-reducing), EC 2.3.1.85, 2.3.1.86
   H+ + NADH + (2E)-Hexadecenoyl-[acp] → NAD + hexadecanoyl-acp  (cytosol)
   Genes: CP102263_1_461 or CP102263_1_597 or CP102263_1_758
   KEGG R04969; MetaNetX MNXR109258

21. Hexadecanoyl-[acyl-carrier protein:malonyl-CoA C-acyltransferase(decarboxylating, oxoacyl- and enoyl-reducing and thioester-hydrolysing), EC 2.3.1.85, 2.3.1.86
   H+ + NADPH + (2E)-Hexadecenoyl-[acp] → NADP + hexadecanoyl-acp  (cytosol)
   Genes: CP102263_1_3252 or CP102263_1_461 or CP102263_1_597 or CP102263_1_758
   KEGG R04970; MetaNetX MNXR109259

22. trans hexadecenoyl-[acp] reductase, EC 1.3.1.9
   H+ + NADH + (2E)-Hexadecenoyl-[acp] → NAD + Palmitoyl-ACP  (cytosol)

23. trans hexadecenoyl-[acp] reductase (NADPH, B-specific), EC 1.3.1.10, 1.3.1.104, 1.3.1.39
   H+ + NADPH + (2E)-Hexadecenoyl-[acp] ⇌ NADP + Palmitoyl-ACP  (cytosol)
   Genes: CP102263_1_3252

24. (3R)-3-Hydroxybutanoyl-[acyl-carrier-protein] hydro-lyase, EC 2.3.1.85, 2.3.1.86
   (R)-3-Hydroxyoctanoyl-[acyl-carrier protein] → H2O + (2E)-Octenoyl-[acp]  (cytosol)
   Genes: CP102263_1_1678 or CP102263_1_461 or CP102263_1_597 or CP102263_1_758
   KEGG R04537; MetaNetX MNXR94888

25. Octanoyl-[acyl-carrier protein]:malonyl-CoA C-acyltransferase(decarboxylating, oxoacyl- and enoyl-reducing), EC 2.3.1.85, 2.3.1.86
   H+ + NADH + (2E)-Octenoyl-[acp] → NAD + Octanoyl-ACP  (cytosol)
   Genes: CP102263_1_461 or CP102263_1_597 or CP102263_1_758
   KEGG R04958; MetaNetX MNXR109249

26. Octanoyl-[acyl-carrier protein]:malonyl-[acyl-carrier-protein] C-acyltransferase (decarboxylating), EC 2.3.1.85, 2.3.1.86
   H+ + Octanoyl-ACP + Malonyl-acyl-carrierprotein- → CO2 + 3-oxodecanoyl-acp + ACP  (cytosol)
   Genes: CP102263_1_1117 or CP102263_1_3416 or CP102263_1_368 or CP102263_1_461 or CP102263_1_597 or CP102263_1_758
   KEGG R04960; MetaNetX MNXR109251

27. (3R)-3-Hydroxydecanoyl-[acyl-carrier-protein]:NADP+ oxidoreductase, EC 2.3.1.85, 2.3.1.86
   H+ + NADPH + 3-oxodecanoyl-acp → NADP + (R)-3-Hydroxydecanoyl-[acyl-carrier protein]  (cytosol)
   Genes: CP102263_1_1334 or CP102263_1_461 or CP102263_1_597 or CP102263_1_758
   KEGG R04534; MetaNetX MNXR94941

28. (3R)-3-Hydroxybutanoyl-[acyl-carrier-protein] hydro-lyase, EC 2.3.1.85, 2.3.1.86
   (R)-3-Hydroxydecanoyl-[acyl-carrier protein] ⇌ H2O + (2E)-Decenoyl-[acp]  (cytosol)
   Genes: CP102263_1_1678 or CP102263_1_461 or CP102263_1_597 or CP102263_1_758
   KEGG R04535; MetaNetX MNXR94876

29. Decanoyl-[acyl-carrier protein]:malonyl-CoA C-acyltransferase(decarboxylating, oxoacyl- and enoyl-reducing), EC 2.3.1.85, 2.3.1.86
   H+ + NADH + (2E)-Decenoyl-[acp] → NAD + Decanoyl-ACP  (cytosol)
   Genes: CP102263_1_461 or CP102263_1_597 or CP102263_1_758
   KEGG R04961; MetaNetX MNXR109252

30. Decanoyl-[acyl-carrier protein]:malonyl-[acyl-carrier-protein] C-acyltransferase (decarboxylating), EC 2.3.1.85, 2.3.1.86
   H+ + Decanoyl-ACP + Malonyl-acyl-carrierprotein- → CO2 + 3-oxododecanoyl-acp + ACP  (cytosol)
   Genes: CP102263_1_1117 or CP102263_1_3416 or CP102263_1_368 or CP102263_1_461 or CP102263_1_597 or CP102263_1_758
   KEGG R04963; MetaNetX MNXR109254

31. (3R)-3-Hydroxydodecanoyl-[acyl-carrier-protein]:NADP+ oxidoreductase, EC 2.3.1.85, 2.3.1.86
   NADP + D-3-Hydroxydodecanoyl-[acp] ⇌ H+ + NADPH + 3-oxododecanoyl-acp  (cytosol)
   Genes: CP102263_1_1334 or CP102263_1_461 or CP102263_1_597 or CP102263_1_758
   KEGG R04964; MetaNetX MNXR94942

32. fatty-acyl-ACP hydrolase, EC 3.1.2.14
   H2O + Decanoyl-ACP → H+ + ACP + Decanoate  (cytosol)
   KEGG R08158; MetaNetX MNXR111735

33. Decanoyl-[acyl-carrier protein]:malonyl-CoA C-acyltransferase(decarboxylating, oxoacyl- and enoyl-reducing and thioester-hydrolysing), EC 2.3.1.85, 2.3.1.86
   H+ + NADPH + (2E)-Decenoyl-[acp] → NADP + Decanoyl-ACP  (cytosol)
   Genes: CP102263_1_3252 or CP102263_1_461 or CP102263_1_597 or CP102263_1_758
   KEGG R04962; MetaNetX MNXR109253

34. fatty-acyl-ACP hydrolase, EC 3.1.2.14
   H2O + Octanoyl-ACP → H+ + ACP + octanoate  (cytosol)
   KEGG R08157; MetaNetX MNXR111734

35. Octanoyl-[acyl-carrier protein]:malonyl-CoA C-acyltransferase(decarboxylating, oxoacyl- and enoyl-reducing and thioester-hydrolysing), EC 2.3.1.85, 2.3.1.86
   H+ + NADPH + (2E)-Octenoyl-[acp] → NADP + Octanoyl-ACP  (cytosol)
   Genes: CP102263_1_3252 or CP102263_1_461 or CP102263_1_597 or CP102263_1_758
   KEGG R04959; MetaNetX MNXR109250

36. (3R)-3-Hydroxypalmitoyl-[acyl-carrier-protein] hydro-lyase, EC 2.3.1.85, 2.3.1.86
   HMA ⇌ H2O + (2E)-Tetradecenoyl-[acp]  (cytosol)
   Genes: CP102263_1_1678 or CP102263_1_461 or CP102263_1_597 or CP102263_1_758
   KEGG R04568; MetaNetX MNXR94879

37. Tetradecanoyl-[acyl-carrier protein]:malonyl-CoA C-acyltransferase(decarboxylating, oxoacyl- and enoyl-reducing), EC 2.3.1.85, 2.3.1.86
   H+ + NADH + (2E)-Tetradecenoyl-[acp] → NAD + Myristoyl-ACP  (cytosol)
   Genes: CP102263_1_461 or CP102263_1_597 or CP102263_1_758
   KEGG R04966; MetaNetX MNXR109255

38. Tetradecanoyl-[acyl-carrier protein]:malonyl-[acyl-carrier-protein] C-acyltransferase (decarboxylating), EC 2.3.1.85, 2.3.1.86
   H+ + Myristoyl-ACP + Malonyl-acyl-carrierprotein- → CO2 + 3-oxohexadecanoyl-acp + ACP  (cytosol)
   Genes: CP102263_1_1117 or CP102263_1_3416 or CP102263_1_368 or CP102263_1_461 or CP102263_1_597 or CP102263_1_758
   KEGG R04968; MetaNetX MNXR109257

39. (3R)-3-Hydroxypalmitoyl-[acyl-carrier-protein]:NADP+ oxidoreductase, EC 2.3.1.85, 2.3.1.86
   NADP + R-3-hydroxypalmitoyl-acyl-carrierprotein- ⇌ H+ + NADPH + 3-oxohexadecanoyl-acp  (cytosol)
   Genes: CP102263_1_1334 or CP102263_1_461 or CP102263_1_597 or CP102263_1_758
   KEGG R04543; MetaNetX MNXR94946

40. fatty-acyl-ACP hydrolase, EC 3.1.2.14
   H2O + Myristoyl-ACP → H+ + ACP + Myristic acid  (cytosol)
   KEGG R08159; MetaNetX MNXR111736

41. Tetradecanoyl-[acyl-carrier protein]:malonyl-CoA C-acyltransferase(decarboxylating, oxoacyl- and enoyl-reducing and thioester-hydrolysing), EC 2.3.1.85, 2.3.1.86
   H+ + NADPH + (2E)-Tetradecenoyl-[acp] → NADP + Myristoyl-ACP  (cytosol)
   Genes: CP102263_1_3252 or CP102263_1_461 or CP102263_1_597 or CP102263_1_758
   KEGG R04967; MetaNetX MNXR109256

42. (3R)-3-Hydroxybutanoyl-[acyl-carrier protein]:NADP+ oxidoreductase, EC 2.3.1.85, 2.3.1.86
   NADP + (R)-3-Hydroxybutanoyl-[acyl-carrier protein] ⇌ H+ + NADPH + Acetoacetyl-ACP  (cytosol)
   Genes: CP102263_1_1334 or CP102263_1_461 or CP102263_1_597 or CP102263_1_758
   KEGG R04533; MetaNetX MNXR94951

43. Acyl-[acyl-carrier-protein]:malonyl-[acyl-carrier-protein] C-acyltransferase (decarboxylating), EC 2.3.1.85, 2.3.1.86
   H+ + Malonyl-acyl-carrierprotein- + Acetyl-ACP → CO2 + Acetoacetyl-ACP + ACP  (cytosol)
   Genes: CP102263_1_1117 or CP102263_1_3416 or CP102263_1_368 or CP102263_1_461 or CP102263_1_597 or CP102263_1_758
   KEGG R04355; MetaNetX MNXR100912

44. Dodecanoyl-[acyl-carrier protein]: malonyl-CoA C-acyltransferase(decarboxylating, oxoacyl- and enoyl-reducing and thioester-hydrolysing), EC 2.3.1.85, 2.3.1.86
   H+ + NADPH + (2E)-Dodecenoyl-[acp] → NADP + Dodecanoyl-ACP  (cytosol)
   Genes: CP102263_1_3252 or CP102263_1_461 or CP102263_1_597 or CP102263_1_758
   KEGG R04725; MetaNetX MNXR109081

45. 4-methyl-3-oxo-hexanoyl-ACP:NADP+ oxidoreductase, EC 1.1.1.100
   H+ + NADPH + 4-methyl-3-oxo-hexanoyl-ACP ⇌ NADP + 4-methyl-3-hydroxy-hexanoyl-ACP  (cytosol)
   Genes: CP102263_1_1334

46. 6-methyl-3-oxo-octanoyl-ACP:NADP+ oxidoreductase, EC 1.1.1.100
   H+ + NADPH + 6-methyl-3-oxo-octanoyl-ACP ⇌ NADP + 6-methyl-3-hydroxy-octanoyl-ACP  (cytosol)
   Genes: CP102263_1_1334

47. 8-methyl-3-oxo-decanoyl-ACP:NADP+ oxidoreductase, EC 1.1.1.100
   H+ + NADPH + 8-methyl-3-oxo-decanoyl-ACP ⇌ NADP + 8-methyl-3-hydroxy-decanoyl-ACP  (cytosol)
   Genes: CP102263_1_1334

48. 10-methyl-3-oxo-dodecanoyl-ACP:NADP+ oxidoreductase, EC 1.1.1.100
   H+ + NADPH + 10-methyl-3-oxo-dodecanoyl-ACP ⇌ NADP + 10-methyl-3-hydroxy-dodecanoyl-ACP  (cytosol)
   Genes: CP102263_1_1334

49. 12-methyl-3-oxo-tetra-decanoyl-ACP:NADP+ oxidoreductase, EC 1.1.1.100
   H+ + NADPH + 12-methyl-3-oxo-tetra-decanoyl-ACP ⇌ NADP + 12-methyl-3-hydroxy-tetra-decanoyl-ACP  (cytosol)
   Genes: CP102263_1_1334

50. 14-methyl-3-oxo-hexa-decanoyl-ACP:NADP+ oxidoreductase, EC 1.1.1.100
   H+ + NADPH + 14-methyl-3-oxo-hexa-decanoyl-ACP ⇌ NADP + 14-methyl-3-hydroxy-hexa-decanoyl-ACP  (cytosol)
   Genes: CP102263_1_1334

51. 5-methyl-3-oxo-hexanoyl-ACP:NADP+ oxidoreductase, EC 1.1.1.100
   H+ + NADPH + 5-methyl-3-oxo-hexanoyl-ACP ⇌ NADP + 5-methyl-3-hydroxy-hexanoyl-ACP  (cytosol)
   Genes: CP102263_1_1334

52. 7-methyl-3-oxo-octanoyl-ACP:NADP+ oxidoreductase, EC 1.1.1.100
   H+ + NADPH + 7-methyl-3-oxo-octanoyl-ACP ⇌ NADP + 7-methyl-3-hydroxy-octanoyl-ACP  (cytosol)
   Genes: CP102263_1_1334

53. 9-methyl-3-oxo-decanoyl-ACP:NADP+ oxidoreductase, EC 1.1.1.100
   H+ + NADPH + 9-methyl-3-oxo-decanoyl-ACP ⇌ NADP + 9-methyl-3-hydroxy-decanoyl-ACP  (cytosol)
   Genes: CP102263_1_1334

54. 11-methyl-3-oxo-dodecanoyl-ACP:NADP+ oxidoreductase, EC 1.1.1.100
   H+ + NADPH + 11-methyl-3-oxo-dodecanoyl-ACP ⇌ NADP + 11-methyl-3-hydroxy-dodecanoyl-ACP  (cytosol)
   Genes: CP102263_1_1334

55. 13-methyl-3-oxo-tetra-decanoyl-ACP:NADP+ oxidoreductase, EC 1.1.1.100
   H+ + NADPH + 13-methyl-3-oxo-tetra-decanoyl-ACP ⇌ NADP + 13-methyl-3-hydroxy-tetra-decanoyl-ACP  (cytosol)
   Genes: CP102263_1_1334

56. 15-methyl-3-oxo-hexa-decanoyl-ACP:NADP+ oxidoreductase, EC 1.1.1.100
   H+ + NADPH + 15-methyl-3-oxo-hexa-decanoyl-ACP ⇌ NADP + 15-methyl-3-hydroxy-hexa-decanoyl-ACP  (cytosol)
   Genes: CP102263_1_1334

57. 4-methyl-3-oxo-pentanoyl-ACP:NADP+ oxidoreductase, EC 1.1.1.100
   H+ + NADPH + 4-methyl-3-oxo-pentanoyl-ACP ⇌ NADP + 4-methyl-3-hydroxy-pentanoyl-ACP  (cytosol)
   Genes: CP102263_1_1334

58. 6-methyl-3-oxo-heptanoyl-ACP:NADP+ oxidoreductase, EC 1.1.1.100
   H+ + NADPH + 6-methyl-3-oxo-heptanoyl-ACP ⇌ NADP + 6-methyl-3-hydroxy-heptanoyl-ACP  (cytosol)
   Genes: CP102263_1_1334

59. 8-methyl-3-oxo-nonanoyl-ACP:NADP+ oxidoreductase, EC 1.1.1.100
   H+ + NADPH + 8-methyl-3-oxo-nonanoyl-ACP ⇌ NADP + 8-methyl-3-hydroxy-nonanoyl-ACP  (cytosol)
   Genes: CP102263_1_1334

60. 10-methyl-3-oxo-undecanoyl-ACP:NADP+ oxidoreductase, EC 1.1.1.100
   H+ + NADPH + 10-methyl-3-oxo-undecanoyl-ACP ⇌ NADP + 10-methyl-3-hydroxy-undecanoyl-ACP  (cytosol)
   Genes: CP102263_1_1334

61. 12-methyl-3-oxo-tridecanoyl-ACP:NADP+ oxidoreductase, EC 1.1.1.100
   H+ + NADPH + 12-methyl-3-oxo-tridecanoyl-ACP ⇌ NADP + 12-methyl-3-hydroxy-tridecanoyl-ACP  (cytosol)
   Genes: CP102263_1_1334

62. 14-methyl-3-oxo-pentadecanoyl-ACP:NADP+ oxidoreductase, EC 1.1.1.100
   H+ + NADPH + 14-methyl-3-oxo-pentadecanoyl-ACP ⇌ NADP + 14-methyl-3-hydroxy-pentadecanoyl-ACP  (cytosol)
   Genes: CP102263_1_1334

63. 3-Hydroxyoctodecanoyl-ACP:NADP+ oxidoreductase, EC 1.1.1.100
   H+ + NADPH + 3-Oxooctodecanoyl-ACP ⇌ NADP + 3-Hydroxyoctodecanoyl-ACP  (cytosol)
   Genes: CP102263_1_1334

64. acyl-[acyl-carrier-protein]:NAD+ oxidoreductase, EC 1.3.1.9
   H+ + NADH + trans-2,3-Dehydroacyl-[acyl-carrier protein] → NAD + Acyl-[acyl-carrier protein]  (cytosol)
   KEGG R01403; MetaNetX MNXR106970

65. Acyl-[acyl-carrier protein]:NADP+ oxidoreductase (A-specific), EC 1.3.1.10, 1.3.1.104, 1.3.1.39
   H+ + NADPH + trans-2,3-Dehydroacyl-[acyl-carrier protein] → NADP + Acyl-[acyl-carrier protein]  (cytosol)
   Genes: CP102263_1_3252
   KEGG R01404; MetaNetX MNXR106971

66. (3R)-3-Hydroxypalmitoyl-[acyl-carrier protein] hydro-lyase, EC 4.2.1.59
   R-3-hydroxypalmitoyl-acyl-carrierprotein- ⇌ H2O + 2-Hexadecenoyl-[acyl-carrier protein]  (cytosol)
   Genes: CP102263_1_1678

67. rxn07579, EC 1.3.1.9
   H+ + NADH + (2E)-Octadecenoyl-[acp] → NAD + Stearoyl-[acyl-carrier protein]  (cytosol)
   KEGG R07765; MetaNetX MNXR111353

68. RXN-9548, EC 3.1.2.14
   H2O + Stearoyl-[acyl-carrier protein] → H+ + ACP + ocdca  (cytosol)

69. 3-oxoacyl-[acyl-carrier-protein] reductase (n-C12:1), EC 1.1.1.100
   H+ + NADPH + 3-oxo-cis-dodec-5-enoyl-[acyl-carrier protein] ⇌ NADP + (R)-3-hydroxy-cis-dodec-5-enoyl-[acyl-carrier protein]  (cytosol)
   Genes: CP102263_1_1334

70. 3-hydroxyacyl-[acyl-carrier-protein] dehydratase (n-C12:1), EC 4.2.1.59
   (R)-3-hydroxy-cis-dodec-5-enoyl-[acyl-carrier protein] → H2O + trans-3-cis-5-dodecenoyl-[acyl-carrier protein]  (cytosol)
   Genes: CP102263_1_1678

71. enoyl-[acyl-carrier-protein] reductase (NADH) (n-C12:1), EC 1.3.1.9
   H+ + NADH + trans-3-cis-5-dodecenoyl-[acyl-carrier protein] ⇌ NAD + cis-dodec-5-enoyl-[acyl-carrier protein]  (cytosol)

72. enoyl-[acyl-carrier-protein] reductase (NADPH) (n-C12:1), EC 1.3.1.10, 1.3.1.104, 1.3.1.39
   H+ + NADPH + trans-3-cis-5-dodecenoyl-[acyl-carrier protein] ⇌ NADP + cis-dodec-5-enoyl-[acyl-carrier protein]  (cytosol)
   Genes: CP102263_1_3252

73. 3-oxoacyl-[acyl-carrier-protein] reductase (n-C14:1), EC 1.1.1.100
   H+ + NADPH + 3-oxo-cis-myristol-7-eoyl-[acyl-carrier protein] ⇌ NADP + (R)-3-hydroxy-cis-myristol-7-eoyl-[acyl-carrier protein]  (cytosol)
   Genes: CP102263_1_1334

74. 3-hydroxyacyl-[acyl-carrier-protein] dehydratase (n-C14:1), EC 4.2.1.59
   (R)-3-hydroxy-cis-myristol-7-eoyl-[acyl-carrier protein] → H2O + trans-3-cis-7-myristoleoyl-[acyl-carrier protein]  (cytosol)
   Genes: CP102263_1_1678

75. enoyl-[acyl-carrier-protein] reductase (NADH) (n-C14:1), EC 1.3.1.9
   H+ + NADH + trans-3-cis-7-myristoleoyl-[acyl-carrier protein] ⇌ NAD + Tetradecenoyl-ACP  (cytosol)

76. enoyl-[acyl-carrier-protein] reductase (NADPH) (n-C14:1), EC 1.3.1.10, 1.3.1.104, 1.3.1.39
   H+ + NADPH + trans-3-cis-7-myristoleoyl-[acyl-carrier protein] ⇌ NADP + Tetradecenoyl-ACP  (cytosol)
   Genes: CP102263_1_3252

77. 3-oxoacyl-[acyl-carrier-protein] reductase (n-C16:1), EC 1.1.1.100
   H+ + NADPH + 3-oxo-cis-palm-9-eoyl-[acyl-carrier protein] ⇌ NADP + (R)-3-hydroxy-cis-palm-9-eoyl-[acyl-carrier protein]  (cytosol)
   Genes: CP102263_1_1334

78. 3-hydroxyacyl-[acyl-carrier-protein] dehydratase (n-C16:1), EC 4.2.1.59
   (R)-3-hydroxy-cis-palm-9-eoyl-[acyl-carrier protein] → H2O + trans-3-cis-9-palmitoleoyl-[acyl-carrier protein]  (cytosol)
   Genes: CP102263_1_1678

79. enoyl-[acyl-carrier-protein] reductase (NADH) (n-C16:1), EC 1.3.1.9
   H+ + NADH + trans-3-cis-9-palmitoleoyl-[acyl-carrier protein] ⇌ NAD + Hexadecenoyl-ACP  (cytosol)

80. enoyl-[acyl-carrier-protein] reductase (NADPH) (n-C16:1), EC 1.3.1.10, 1.3.1.104, 1.3.1.39
   H+ + NADPH + trans-3-cis-9-palmitoleoyl-[acyl-carrier protein] ⇌ NADP + Hexadecenoyl-ACP  (cytosol)
   Genes: CP102263_1_3252

81. 3-oxoacyl-[acyl-carrier-protein] reductase (n-C18:0), EC 1.1.1.100
   H+ + NADPH + 3-Oxooctadecanoyl-[acyl-carrier protein] ⇌ NADP + R-3-Hydroxyoctadecanoyl-acyl-carrierprotein-  (cytosol)
   Genes: CP102263_1_1334

82. 3-hydroxyacyl-[acyl-carrier-protein] dehydratase (n-C18:0), EC 4.2.1.59
   R-3-Hydroxyoctadecanoyl-acyl-carrierprotein- → H2O + trans-octadec-2-enoyl-[acyl-carrier protein]  (cytosol)
   Genes: CP102263_1_1678
   KEGG R07764; MetaNetX MNXR94883

83. 3-oxoacyl-[acyl-carrier-protein] reductase (n-C18:1), EC 1.1.1.100
   H+ + NADPH + 3-oxo-cis-vacc-11-enoyl-[acyl-carrier protein] ⇌ NADP + (R)-3-hydroxy-cis-vacc-11-enoyl-[acyl-carrier protein]  (cytosol)
   Genes: CP102263_1_1334

84. 3-hydroxyacyl-[acyl-carrier-protein] dehydratase (n-C18:1), EC 4.2.1.59
   (R)-3-hydroxy-cis-vacc-11-enoyl-[acyl-carrier protein] → H2O + trans-3-cis-11-vacceoyl-[acyl-carrier protein]  (cytosol)
   Genes: CP102263_1_1678

85. enoyl-[acyl-carrier-protein] reductase (NADH) (n-C18:1), EC 1.3.1.9
   H+ + NADH + trans-3-cis-11-vacceoyl-[acyl-carrier protein] ⇌ NAD + Octadecenoyl-ACP  (cytosol)

86. enoyl-[acyl-carrier-protein] reductase (NADPH) (n-C18:1), EC 1.3.1.10, 1.3.1.104, 1.3.1.39
   H+ + NADPH + trans-3-cis-11-vacceoyl-[acyl-carrier protein] ⇌ NADP + Octadecenoyl-ACP  (cytosol)
   Genes: CP102263_1_3252

87. fatty-acyl-ACP hydrolase, EC 3.1.2.14
   H2O + Octadecanoyl-ACP → H+ + ACP + ocdca  (cytosol)

Subsystem: odd iso-branched-chain fatty acid biosynthesis